tRNA charging in an organism or community that the file does not name
Subsystem of E. coli iJR904 (bioasp/meneco-pp), a genome-scale metabolic model of an organism or community that the file does not name. It holds 19 reactions.
The model file names no subsystems; reactions are grouped by the subsystem or pathway that their identifiers have in BiGG, VMH, KEGG or MetaCyc, so a group may be only a fragment of its pathway.

- arg-L + ATP C10H12N5O13P3 + TRNA(Arg) → L-Arginyl-tRNA(Arg) + Diphosphate + AMP C10H12N5O7P in the cytosol. Arginyl-tRNA synthetase (EC 6.1.1.19), no gene assigned.
- asp-L + ATP C10H12N5O13P3 + TRNA(Asp) → L-Aspartyl-tRNA(Asp) + Diphosphate + AMP C10H12N5O7P in the cytosol. Aspartyl-tRNA synthetase (EC 6.1.1.12, 6.1.1.23), no gene assigned.
- ATP C10H12N5O13P3 + gln-L + TRNA(Gln) → L-Glutaminyl-tRNA(Gln) + Diphosphate + AMP C10H12N5O7P in the cytosol. Glutaminyl-tRNA synthetase (EC 6.1.1.18), no gene assigned.
- ATP C10H12N5O13P3 + Glycine + TRNA(Gly) → Glycyl-tRNA(Gly) + Diphosphate + AMP C10H12N5O7P in the cytosol. Glycyl-tRNA synthetase (EC 6.1.1.14), no gene assigned.
- ATP C10H12N5O13P3 + his-L + TRNA(His) → L-Histidyl-tRNA(His) + Diphosphate + AMP C10H12N5O7P in the cytosol. Histidyl-tRNA synthetase (EC 6.1.1.21), no gene assigned.
- ATP C10H12N5O13P3 + ile-L + TRNA(Ile) → Diphosphate + AMP C10H12N5O7P + L-Isoleucyl-tRNA(Ile) in the cytosol. Isoleucyl-tRNA synthetase (EC 6.1.1.5), no gene assigned.
- ATP C10H12N5O13P3 + leu-L + TRNA(Leu) → Diphosphate + L-Leucyl-tRNA(Leu) + AMP C10H12N5O7P in the cytosol. Leucyl-tRNA synthetase (EC 6.1.1.4), no gene assigned.
- ATP C10H12N5O13P3 + lys-L + TRNA(Lys) → L-Lysine-tRNA (Lys) + Diphosphate + AMP C10H12N5O7P in the cytosol. Lysyl-tRNA synthetase (EC 6.1.1.6), no gene assigned.
- ATP C10H12N5O13P3 + met-L + TRNA(Met) → L-Methionyl-tRNA (Met) + Diphosphate + AMP C10H12N5O7P in the cytosol. Methionyl-tRNA synthetase (EC 6.1.1.10), no gene assigned.
- 10-Formyltetrahydrofolate + L-Methionyl-tRNA (Met) → H+ + N-Formylmethionyl-tRNA + 5,6,7,8-Tetrahydrofolate in the cytosol. Methionyl-tRNA formyltransferase (EC 2.1.2.9), no gene assigned.
- ATP C10H12N5O13P3 + phe-L + TRNA(Phe) → L-Phenylalanyl-tRNA(Phe) + Diphosphate + AMP C10H12N5O7P in the cytosol. Phenylalanyl-tRNA synthetase (EC 6.1.1.20), no gene assigned.
- ATP C10H12N5O13P3 + pro-L + TRNA(Pro) → L-Prolyl-tRNA(Pro) + Diphosphate + AMP C10H12N5O7P in the cytosol. Prolyl-tRNA synthetase (EC 6.1.1.15), no gene assigned.
- Selenophosphate → H+ + L-Selenocysteinyl-tRNA(Sec) + Phosphate in the cytosol. Selenocysteine synthase (EC 2.9.1.1), no gene assigned.
- ATP C10H12N5O13P3 + ser-L + TRNA(Ser) → L-Seryl-tRNA(Ser) + Diphosphate + AMP C10H12N5O7P in the cytosol. Seryl-tRNA synthetase (EC 6.1.1.11), no gene assigned.
- ATP C10H12N5O13P3 + ser-L + TRNA(SeCys) → Diphosphate + AMP C10H12N5O7P in the cytosol. Seryl-tRNA synthetase (selenocystein) (EC 6.1.1.11), no gene assigned.
- ATP C10H12N5O13P3 + thr-L + TRNA(Thr) → L-Threonyl-tRNA(Thr) + Diphosphate + AMP C10H12N5O7P in the cytosol. Threonyl-tRNA synthetase (EC 6.1.1.3), no gene assigned.
- ATP C10H12N5O13P3 + TRNA(Trp) + trp-L → L-Tryptophanyl-tRNA(Trp) + Diphosphate + AMP C10H12N5O7P in the cytosol. Tryptophanyl-tRNA synthetase (EC 6.1.1.2), no gene assigned.
- ATP C10H12N5O13P3 + TRNA(Tyr) + tyr-L → L-Tyrosyl-tRNA(Tyr) + Diphosphate + AMP C10H12N5O7P in the cytosol. Tyrosyl-tRNA synthetase (EC 6.1.1.1), no gene assigned.
- ATP C10H12N5O13P3 + TRNA(Val) + val-L → L-Valyl-tRNA(Val) + Diphosphate + AMP C10H12N5O7P in the cytosol. Valyl-tRNA synthetase (EC 6.1.1.9), no gene assigned.